Reactions with no subsystem in [Ruminococcus] torques ATCC 27756
Subsystem of Ruminococcus torques ATCC 27756 (Venkateshwaran-32/microbiome_butyrate_production_research-), a genome-scale metabolic model of [Ruminococcus] torques ATCC 27756. It holds 5 reactions and 14 genes.

1. N acetylgalactosamine PTS (ACGALpts)
   N-acetyl-D-galactosamine [extracellular] + Phosphoenolpyruvate [cytoplasm] → N-Acetyl-D-galactosamine 6-phosphate [cytoplasm] + pyruvate [cytoplasm]
   Genes: 411460.6.peg.604 and 411460.6.peg.605 and 411460.6.peg.606 and 411460.6.peg.608

2. ATP synthase (four protons for one ATP) (ATPS4), EC 3.6.3.14
   ADP [cytoplasm] + 4 H+ [extracellular] + phosphate [cytoplasm] → ATP [cytoplasm] + H2O [cytoplasm] + 3 H+ [cytoplasm]
   Genes: 411460.6.peg.2528 and 411460.6.peg.2529 and 411460.6.peg.2530 and 411460.6.peg.2531 and 411460.6.peg.2532 and 411460.6.peg.2533 and 411460.6.peg.2534 and 411460.6.peg.2535

3. nitrite Reductase (NADH) (NTRIR2x), EC 1.7.1.15
   5 H+ + 3 NADH + Nitrite → 2 H2O + 3 NAD+ + Ammonium  (cytoplasm)
   Genes: 411460.6.peg.455 and 411460.6.peg.456

4. Nitrite reductase (NADP) (NTRIR2y), EC 1.7.1.4
   5 H+ + 3 NADPH + Nitrite → 2 H2O + 3 NADP+ + Ammonium  (cytoplasm)
   Genes: 411460.6.peg.455 and 411460.6.peg.456

5. biomass525
   0.0078094 acyl carrier protein + 0.092476 Peptidoglycan polymer (n subunits) + 0.50006 L-alanine + 0.0078094 S-Adenosyl-L-methionine + 0.28827 L-argininium(1+) + 0.23468 L-asparagine + 0.23468 L-aspartate(1-) + 40.1701 ATP + 0.0078094 calcium(2+) + 0.0078094 Chloride + 0.0078094 CoA + 0.0078094 Co2+ + 0.12988 CTP + 0.0078094 Cu2+ + 0.08898 L-cysteine + 0.011747 dATP + 0.011747 dCTP + 0.011747 dGTP + DNA replication + 0.011747 dTTP + 0.0078094 FAD + 0.0078094 Fe2+ + 0.0078094 Fe3+ + 0.25601 L-glutamine + 0.25601 L-glutamate(1-) + 0.5958 Glycine + 0.2091 GTP + 34.7965 H2O + 0.092623 L-histidine + 0.28255 L-isoleucine + 0.0078094 potassium + 0.43866 L-leucine + 0.33355 L-lysinium(1+) + 0.14934 L-methionine + 0.0078094 magnesium + 0.0078094 Mn2+ + 0.0078094 NAD+ + 0.0078094 NADP+ + 0.18056 L-phenylalanine + 0.21543 L-proline + Protein biosynthesis + 0.0078094 Pyridoxal 5-phosphate + 0.0078094 Riboflavin + RNA transcription + 0.2097 L-serine + 0.0078094 sulfate + 0.24665 L-threonine + 0.055157 L-tryptophan + 0.13425 L-tyrosine + 0.092476 Undecaprenyl diphosphate + 0.14027 UTP + 0.4116 L-valine + 0.0078094 Zinc → 0.092476 Peptidoglycan polymer (n-1 subunits) + 40 ADP + 0.0078094 apoprotein + Produced biomass + 40 H+ + 39.9922 phosphate + 0.6024 Diphosphate  (cytoplasm)